Alanine and Aspartate Metabolism in an organism or community that the file does not name
Subsystem of SRR9220777.asm1 (Gibbons-Lab/2021_microbiome_course_data), a genome-scale metabolic model of an organism or community that the file does not name. It holds 5 reactions and 10 genes.
The model file names no subsystems; reactions are grouped by the subsystem or pathway that their identifiers have in BiGG, VMH, KEGG or MetaCyc, so a group may be only a fragment of its pathway.

reaction | equation | compartment | EC | gene rule | PMID
ALAR: Alanine racemase | L-Alanine ⇌ D-Alanine | cytosol | 5.1.1.1 | k141_11_117 or k141_15_518 | -
ALATA_L: L-alanine transaminase | 2-Oxoglutarate + L-Alanine ⇌ L-Glutamate + Pyruvate | cytosol | 2.6.1.2 | k141_14_211 or k141_15_129 or k141_15_504 or k141_21_221 | -
ASPTA: Aspartate transaminase | 2-Oxoglutarate + L-Aspartate ⇌ L-Glutamate + Oxaloacetate | cytosol | 2.6.1.1 | k141_14_211 or k141_15_129 or k141_21_221 or k141_21_272 | -
ASNN: L-asparaginase | L-Asparagine + H2O → L-Aspartate + Ammonium | cytosol | 3.5.1.1, 3.5.1.38, 3.5.5.4 | k141_14_163 or k141_15_212 or k141_20_54 | -
ASNS1: Asparagine synthase (glutamine-hydrolysing) | L-Aspartate + ATP + L-Glutamine + H2O → AMP + L-Asparagine + L-Glutamate + H+ + Diphosphate | cytosol | 6.3.5.4 | k141_15_212 | -

Genes: k141_11_117, k141_15_518, k141_14_211, k141_15_129, k141_15_504, k141_21_221, k141_14_163, k141_15_212, k141_20_54, k141_21_272